SRR9206220.asm1 (Gibbons-Lab/2021_microbiome_course_data): Iron uptake and metabolism
Organism: an organism or community that the file does not name
8 reactions and 5 genes.
The model file names no subsystems; reactions are grouped by the subsystem or pathway that their identifiers have in BiGG, VMH, KEGG or MetaCyc, so a group may be only a fragment of its pathway.

reaction | equation | compartment | EC | gene rule | PMID
Carboxymycobactin secretion  to periplasm | Carboxymycobactin T (R=8 carbon, final carbon is carboxyl group) [cytosol] + H+ [periplasm] -> Carboxymycobactin T (R=8 carbon, final carbon is carboxyl group) [periplasm] + H+ [cytosol] | several | - | - | -
Carboxymycobactin secretion  to extracellular | Carboxymycobactin T (R=8 carbon, final carbon is carboxyl group) [periplasm] + H+ [periplasm] -> Carboxymycobactin T (R=8 carbon, final carbon is carboxyl group) [extracellular space] + H+ [cytosol] | several | - | - | -
Iron transport from ferric dicitrate via ABC system  periplasm | ATP [cytosol] + Fe(III)dicitrate [periplasm] + H2O [cytosol] -> ADP [cytosol] + Fe(III)dicitrate [cytosol] + H+ [cytosol] + Phosphate [cytosol] | several | - | k141_411_4 or (k141_657_4 and k141_88_4) | -
Ferric dicitrate chelation | 2 Citrate + Iron (Fe3+) <-> Fe(III)dicitrate | cytosol | - | none (spontaneous) | -
Ferrypioverdine  Pputida specific  Ton dependent transport | Ferrypyoverdine P putida KT2440 specific [extracellular space] + H+ [periplasm] -> Ferrypyoverdine P putida KT2440 specific [periplasm] + H+ [cytosol] | several | - | - | -
Ferrypyoverdine  dissociation reduction  Pputida specific | 2 Ferrypyoverdine P putida KT2440 specific + Reduced pyrroloquinoline-quinone <-> 2 Fe2+ + 2 H+ + Pyrroloquinoline-quinone + 2 Pyoverdine P putida specific | periplasm | - | - | -
Pyoverdine export system | ATP [cytosol] + H2O [cytosol] + Pyoverdine P putida specific [periplasm] -> ADP [cytosol] + H+ [cytosol] + Phosphate [cytosol] + Pyoverdine P putida specific [extracellular space] | several | - | k141_1329_7 and k141_202_2 | -
Ferripyoverdine complex formation  P putida KT2440 specific | Iron (Fe3+) + Pyoverdine P putida specific <-> Ferrypyoverdine P putida KT2440 specific | extracellular space | - | none (spontaneous) | -

Genes: k141_411_4, k141_657_4, k141_88_4, k141_1329_7, k141_202_2